A KEGG organism pathway
Organism: Curtobacterium sp. MR_MD2014 (Prokaryotes > Bacteria > Actinomycetota > Curtobacterium)
Projected from a reference pathway through KEGG orthologs, so not all of it need apply to this organism.

Reactions
- L-Aspartate => 4-Phospho-L-aspartate. ATP + L-Aspartate <=> ADP + 4-Phospho-L-aspartate (R00480, EC 2.7.2.4). Catalysed by aspartate kinase: NI26_10815.
- Pyruvate + L-Aspartate 4-semialdehyde => (2S,4S)-4-Hydroxy-2,3,4,5-tetrahydrodipicolinate. L-Aspartate 4-semialdehyde + Pyruvate <=> (2S,4S)-4-Hydroxy-2,3,4,5-tetrahydrodipicolinate + H2O (R10147, EC 4.3.3.7). Catalysed by 4-hydroxy-tetrahydrodipicolinate synthase: NI26_05330.
- (2S,4S)-4-Hydroxy-2,3,4,5-tetrahydrodipicolinate => 2,3,4,5-Tetrahydrodipicolinate. 2,3,4,5-Tetrahydrodipicolinate + NAD+ + H2O <=> (2S,4S)-4-Hydroxy-2,3,4,5-tetrahydrodipicolinate + NADH + H+ (R04198, EC 1.17.1.8). Catalysed by 4-hydroxy-tetrahydrodipicolinate reductase: NI26_05305.
- (2S,4S)-4-Hydroxy-2,3,4,5-tetrahydrodipicolinate => 2,3,4,5-Tetrahydrodipicolinate. 2,3,4,5-Tetrahydrodipicolinate + NADP+ + H2O <=> (2S,4S)-4-Hydroxy-2,3,4,5-tetrahydrodipicolinate + NADPH + H+ (R04199, EC 1.17.1.8). Catalysed by 4-hydroxy-tetrahydrodipicolinate reductase: NI26_05305.

Other genes on the map
- NI26_10810: aspartate-semialdehyde dehydrogenase [K00133; EC 1.2.1.11]

This pathway is Monobactam biosynthesis - Curtobacterium sp. MR_MD2014.
KEGG pathway cum00261
Class: Metabolism > Biosynthesis of other secondary metabolites
